Cardiolipin Biosynthesis CL(i-14:0/17:0/22:0/a-25:0) (PW323193)

Organism: Mus musculus
Category: Metabolic
Propagated by homology from PW239219

Summary
Cardiolipin (CL) is an important component of the inner mitochondrial membrane where it constitutes about 20% of the total lipid composition. It is essential for the optimal function of numerous enzymes that are involved in mitochondrial energy metabolism (Wikipedia). Cardiolipin biosynthesis occurs mainly in the mitochondria, but there also exists an alternative synthesis route for CDP-diacylglycerol that takes place in the endoplasmic reticulum. This second route may supplement this pathway. All membrane-localized enzymes are coloured dark green in the image. First, dihydroxyacetone phosphate (or glycerone phosphate) from glycolysis is used by the cytosolic enzyme glycerol-3-phosphate dehydrogenase [NAD(+)] to synthesize sn-glycerol 3-phosphate. Second, the mitochondrial outer membrane enzyme glycerol-3-phosphate acyltransferase esterifies an acyl-group to the sn-1 position of sn-glycerol 3-phosphate to form 1-acyl-sn-glycerol 3-phosphate (lysophosphatidic acid or LPA). Third, the enzyme 1-acyl-sn-glycerol-3-phosphate acyltransferase converts LPA into phosphatidic acid (PA or 1,2-diacyl-sn-glycerol 3-phosphate) by esterifying an acyl-group to the sn-2 position of the glycerol backbone. PA is then transferred to the inner mitochondrial membrane to continue cardiolipin synthesis. Fourth, magnesium-dependent phosphatidate cytidylyltransferase catalyzes the conversion of PA into CDP-diacylglycerol. Fifth, CDP-diacylglycerol--glycerol-3-phosphate 3-phosphatidyltransferase synthesizes phosphatidylglycerophosphate (PGP). Sixth, phosphatidylglycerophosphatase and protein-tyrosine phosphatase dephosphorylates PGP to form phosphatidylglycerol (PG). Last, cardiolipin synthase catalyzes the synthesis of cardiolipin by transferring a phosphatidyl group from a second CDP-diacylglycerol to PG. It requires a divalent metal cation cofactor.

Reactions among these elements
1. Dihydroxyacetone phosphate + NADH => Glycerol 3-phosphate + NAD; enzyme: Glycerol-3-phosphate dehydrogenase [NAD(+)], cytoplasmic (Gpd1)
2. Isotetradecanoyl-CoA + Glycerol 3-phosphate => Coenzyme A + LysoPA(i-14:0/0:0); enzyme: Glycerol-3-phosphate acyltransferase

Proteins
Glycerol-3-phosphate dehydrogenase [NAD(+)], cytoplasmic (Gpd1, P13707); Glycerol-3-phosphate dehydrogenase [NAD(+)], cytoplasmic (Gpd1, Q5DTS5); 1-Acyl-sn-glycerol-3-phosphate acyltransferase epsilon (Agpat5, Q9D1E8); 1-acyl-sn-glycerol-3-phosphate acyltransferase epsilon (Agpat5, Q8CGN6); Phosphatidate cytidylyltransferase 2 (Cds2, Q99L43); Phosphatidate cytidylyltransferase 2 (Cds2, Q6NSU1); CDP-diacylglycerol--glycerol-3-phosphate 3-phosphatidyltransferase, mitochondrial (Pgs1, Q8BHF7); CDP-diacylglycerol--glycerol-3-phosphate 3-phosphatidyltransferase, mitochondrial (Pgs1, Q8R4R7); Phosphatidylglycerophosphatase and protein-tyrosine phosphatase 1 (Ptpmt1, Q66GT5); Phosphatidylglycerophosphatase and protein-tyrosine phosphatase 1 (Ptpmt1, Q9D622); Glycerol-3-phosphate acyltransferase; Cardiolipin synthase

Genes in the diagram
Gpam, Crls1

Metabolites
Coenzyme A; Cytidine monophosphate; Cytidine triphosphate; Dihydroxyacetone phosphate; Glycerol 3-phosphate; Heptadecanoyl-CoA; Hydrogen Ion; Isotetradecanoyl-CoA; LysoPA(i-14:0/0:0); NAD; NADH; PG(16:0/16:0); Phosphate; Pyrophosphate; Water